One subsystem of Sphingomonas_sp._SKA58_SEED_model (yw595/SEED), a genome-scale metabolic model of Sphingomonas sp. SKA58: 9 reactions and 10 genes.
The model file names no subsystems; reactions are grouped by the subsystem or pathway that their identifiers have in BiGG, VMH, KEGG or MetaCyc, so a group may be only a fragment of its pathway.

reaction | equation | compartment | EC | gene rule | PMID
NADPH:NAD+ oxidoreductase (B-specific) | NAD + NADPH → NADH + NADP | cytosol | 1.6.1.2 | peg.3124 and peg.3125 and peg.3126 | -
L-aspartate oxidase | O2 + L-Aspartate → H2O2 + H+ + Iminoaspartate | cytosol | 1.4.3.16 | peg.3007 | -
quinolinate synthase | Glycerone-phosphate + Iminoaspartate → 2 H2O + Phosphate + H+ + Quinolinate | cytosol | 2.5.1.72 | peg.2593 | -
Nicotinate-nucleotide:pyrophosphate phosphoribosyltransferase | 2 H+ + PRPP + Quinolinate → CO2 + PPi + Nicotinate ribonucleotide | cytosol | 2.4.2.19 | peg.2595 | -
ATP:nicotinamide-nucleotide adenylyltransferase | ATP + Nicotinate ribonucleotide ⇌ PPi + Deamido-NAD | cytosol | 2.7.7.18 | peg.2037 | -
Deamino-NAD+:ammonia ligase (AMP-forming) | ATP + NH3 + Deamido-NAD → NAD + PPi + AMP | cytosol | 6.3.1.5, 6.3.5.1 | peg.2032 | -
Deamido-NAD+:L-glutamine amido-ligase (AMP-forming) | H2O + ATP + L-Glutamine + Deamido-NAD → NAD + PPi + AMP + L-Glutamate | cytosol | 6.3.5.1 | peg.2032 | -
Nicotinate D-ribonucleotide:pyrophosphate phosphoribosyltransferase | PPi + Nicotinate ribonucleotide ⇌ H+ + PRPP + Niacin | cytosol | 2.4.2.11 | AUTOCOMPLETION | -
ATP:NAD+ 2'-phosphotransferase | ATP + NAD ⇌ NADP + ADP | cytosol | 2.7.1.23 | peg.2376 | -

Subsystem: Nicotinate and nicotinamide metabolism